A KEGG organism pathway
Organism: Vibrio vulnificus MO6-24/O (Prokaryotes > Bacteria > other Gammaproteobacteria > Vibrio)
Projected from a reference pathway through KEGG orthologs, so not all of it need apply to this organism.
Only part of this genome's gene assignments is listed here.

[Reaction sequence 1]
Step 1: L-Tyrosine <=> 3-(4-Hydroxyphenyl)pyruvate. L-Tyrosine + 2-Oxoglutarate <=> 3-(4-Hydroxyphenyl)pyruvate + L-Glutamate (R00734, EC 2.6.1.1, 2.6.1.57, 2.6.1.9). Catalysed by aspartate aminotransferase: VVMO6_03813; histidinol-phosphate aminotransferase: VVMO6_01862; aromatic-amino-acid transaminase: VVMO6_01122.
Step 2: 3-(4-Hydroxyphenyl)pyruvate => Homogentisate. 3-(4-Hydroxyphenyl)pyruvate + Oxygen <=> Homogentisate + CO2 (R02521, EC 1.13.11.27). Catalysed by 4-hydroxyphenylpyruvate dioxygenase: VVMO6_01723.
Step 3: Homogentisate => 4-Maleylacetoacetate. Homogentisate + Oxygen <=> 4-Maleylacetoacetate (R02519, EC 1.13.11.5). Catalysed by homogentisate 1,2-dioxygenase: VVMO6_01722.
Step 4: 4-Maleylacetoacetate <=> 4-Fumarylacetoacetate (R03181, EC 5.2.1.2). Catalysed by maleylacetoacetate isomerase: VVMO6_01720.
Step 5: 4-Fumarylacetoacetate => Acetoacetate + Fumarate. Acetoacetate + Fumarate <=> 4-Fumarylacetoacetate + H2O (R01364, EC 3.7.1.2). Catalysed by fumarylacetoacetate (FAA) hydrolase: VVMO6_01721.

[Further reactions]
* 5-Carboxymethyl-2-hydroxymuconate <=> 5-Carboxy-2-oxohept-3-enedioate (R04379, EC 5.3.3.10). Catalysed by 5-carboxymethyl-2-hydroxymuconate isomerase: VVMO6_00289.
* Succinate semialdehyde => Succinate. Succinate semialdehyde + NAD+ + H2O <=> Succinate + NADH + H+ (R00713, EC 1.2.1.16). Catalysed by succinate-semialdehyde dehydrogenase / glutarate-semialdehyde dehydrogenase: VVMO6_03071.
* Succinate semialdehyde => Succinate. Succinate semialdehyde + NADP+ + H2O <=> Succinate + NADPH + H+ (R00714, EC 1.2.1.16, 1.2.1.79). Catalysed by succinate-semialdehyde dehydrogenase / glutarate-semialdehyde dehydrogenase: VVMO6_03071.
* 3,4-Dihydroxyphenylethyleneglycol <=> 3,4-Dihydroxymandelaldehyde. 3,4-Dihydroxyphenylethyleneglycol + NAD+ <=> 3,4-Dihydroxymandelaldehyde + NADH + H+ (R04880, EC 1.1.1.1). Catalysed by S-(hydroxymethyl)glutathione dehydrogenase / alcohol dehydrogenase: VVMO6_02378; acetaldehyde dehydrogenase / alcohol dehydrogenase: VVMO6_02043; alcohol dehydrogenase: VVMO6_03472.

The pathway described above: Tyrosine metabolism - Vibrio vulnificus MO6-24/O
KEGG pathway vvm00350
Class: Metabolism > Amino acid metabolism

[Modules complete in this genome]
* Tyrosine degradation, tyrosine => homogentisate (M00044)
